Nucleotide metabolism - Sphingomonas sp. CL5.1
KEGG pathway spcl01232
Organism: Sphingomonas sp. CL5.1 (Prokaryotes > Bacteria > Alphaproteobacteria > Sphingomonas)
The steps and any description are KEGG's general ones. This genome's genes are matched to them by orthology.
Class: Pathway map

Deoxyribonucleotide biosynthesis, ADP/GDP/CDP/UDP => dATP/dGTP/dCTP/dUTP (module M00053, complete in this genome)
1. ADP => dADP. dADP + Thioredoxin disulfide + H2O <=> Thioredoxin + ADP (R02017, EC 1.17.4.1). Catalysed by ribonucleoside-diphosphate reductase alpha chain: F9288_14270; ribonucleoside-diphosphate reductase beta chain: F9288_17405.
2. dADP <=> dATP. ATP + dADP <=> ADP + dATP (R01137, EC 2.7.4.6). Catalysed by nucleoside-diphosphate kinase: ndk (F9288_16010).
3. New starting compound: GDP => dGDP. dGDP + Thioredoxin disulfide + H2O <=> GDP + Thioredoxin (R02019, EC 1.17.4.1). Catalysed by ribonucleoside-diphosphate reductase alpha chain: F9288_14270; ribonucleoside-diphosphate reductase beta chain: F9288_17405.
4. dGDP <=> dGTP. ATP + dGDP <=> ADP + dGTP (R01857, EC 2.7.4.6). Catalysed by nucleoside-diphosphate kinase: ndk.
5. New starting compound: CDP => dCDP. dCDP + Thioredoxin disulfide + H2O <=> Thioredoxin + CDP (R02024, EC 1.17.4.1). Catalysed by ribonucleoside-diphosphate reductase alpha chain: F9288_14270; ribonucleoside-diphosphate reductase beta chain: F9288_17405.
6. dCDP <=> dCTP. ATP + dCDP <=> ADP + dCTP (R02326, EC 2.7.4.6). Catalysed by nucleoside-diphosphate kinase: ndk.
7. New starting compound: UDP <=> dUDP. dUDP + Thioredoxin disulfide + H2O <=> Thioredoxin + UDP (R02018, EC 1.17.4.1). Catalysed by ribonucleoside-diphosphate reductase alpha chain: F9288_14270; ribonucleoside-diphosphate reductase beta chain: F9288_17405.
8. dUDP <=> dUTP. ATP + dUDP <=> ADP + dUTP (R02331, EC 2.7.4.6). Catalysed by nucleoside-diphosphate kinase: ndk.

Pyrimidine deoxyribonucleotide biosynthesis, UDP => dTTP (module M00938, complete in this genome)
1. UDP <=> dUDP. Reaction R02018 (F9288_14270, F9288_17405), as in step 7 of module M00053.
2. dUDP <=> dUTP. Reaction R02331 (ndk), as in step 8 of module M00053.
3. dUTP => dUMP. dUTP + H2O <=> dUMP + Diphosphate (R02100, EC 3.6.1.23). Catalysed by dUTP diphosphatase: dut (F9288_10175).
4. dUMP => dTMP. dUMP + 5,10-Methylenetetrahydrofolate <=> Dihydrofolate + dTMP (R02101, EC 2.1.1.45). Catalysed by thymidylate synthase: thyA (F9288_19540).
5. dTMP => dTDP. ATP + dTMP <=> ADP + dTDP (R02094, EC 2.7.4.9). Catalysed by dTMP kinase: tmk (F9288_15935).
6. dTDP <=> dTTP. ATP + dTDP <=> ADP + dTTP (R02093, EC 2.7.4.6). Catalysed by nucleoside-diphosphate kinase: ndk.

Guanine ribonucleotide biosynthesis, IMP => GDP,GTP (module M00050, complete in this genome)
1. IMP => Xanthosine 5'-phosphate. IMP + NAD+ + H2O <=> Xanthosine 5'-phosphate + NADH + H+ (R01130, EC 1.1.1.205). Catalysed by IMP dehydrogenase: guaB (F9288_16055).
2. Xanthosine 5'-phosphate => GMP. ATP + Xanthosine 5'-phosphate + Ammonia <=> AMP + Diphosphate + GMP (R01230, EC 6.3.5.2). Catalysed by GMP synthase (glutamine-hydrolysing): guaA (F9288_02330), F9288_08235. Alternatively: ATP + Xanthosine 5'-phosphate + L-Glutamine + H2O <=> AMP + Diphosphate + GMP + L-Glutamate (R01231, EC 6.3.5.2). Catalysed by GMP synthase (glutamine-hydrolysing): guaA, F9288_08235.
3. GMP <=> GDP. ATP + GMP <=> ADP + GDP (R00332, EC 2.7.4.8). Catalysed by guanylate kinase: gmk (F9288_10845).
4. GDP <=> GTP. ATP + GDP <=> ADP + GTP (R00330, EC 2.7.4.6). Catalysed by nucleoside-diphosphate kinase: ndk.

Pyrimidine ribonucleotide biosynthesis, UMP => UDP/UTP,CDP/CTP (module M00052, complete in this genome)
1. UMP <=> UDP. ATP + UMP <=> ADP + UDP (R00158, EC 2.7.4.22). Catalysed by uridylate kinase: F9288_16560.
2. UDP <=> UTP. ATP + UDP <=> ADP + UTP (R00156, EC 2.7.4.6). Catalysed by nucleoside-diphosphate kinase: ndk.
3. UTP => CTP. ATP + UTP + Ammonia <=> ADP + Orthophosphate + CTP (R00571, EC 6.3.4.2). Catalysed by CTP synthase: F9288_11630. Alternatively: ATP + UTP + L-Glutamine + H2O <=> ADP + Orthophosphate + CTP + L-Glutamate (R00573, EC 6.3.4.2). Catalysed by CTP synthase: F9288_11630.
4. CTP <=> CDP. ATP + CDP <=> ADP + CTP (R00570, EC 2.7.4.6). Catalysed by nucleoside-diphosphate kinase: ndk.

Adenine ribonucleotide biosynthesis, IMP => ADP,ATP (module M00049, complete in this genome)
1. IMP => N6-(1,2-Dicarboxyethyl)-AMP. GTP + IMP + L-Aspartate <=> GDP + Orthophosphate + N6-(1,2-Dicarboxyethyl)-AMP (R01135, EC 6.3.4.4). Catalysed by adenylosuccinate synthase: F9288_20655.
2. N6-(1,2-Dicarboxyethyl)-AMP => AMP. N6-(1,2-Dicarboxyethyl)-AMP <=> Fumarate + AMP (R01083, EC 4.3.2.2). Catalysed by adenylosuccinate lyase: F9288_15080.
3. AMP <=> ADP. ATP + AMP <=> 2 ADP (R00127, EC 2.7.4.3). Catalysed by adenylate kinase: F9288_02360.
4. ADP <=> ATP. ATP + NDP <=> ADP + Nucleoside triphosphate (R00331, EC 2.7.4.6). Catalysed by nucleoside-diphosphate kinase: ndk.

Adenine ribonucleotide degradation, AMP => Urate (module M00958, partly present)
1. AMP => IMP. Reaction R00181. No gene is listed for this step.
2. IMP => Inosine. IMP + H2O <=> Inosine + Orthophosphate (R01126, EC 3.1.3.5). Catalysed by 5'/3'-nucleotidase: surE (F9288_07790).
3. From the substrate of step 1: AMP => Adenosine. AMP + H2O <=> Adenosine + Orthophosphate (R00183, EC 3.1.3.5). Catalysed by 5'/3'-nucleotidase: surE.
4. Adenosine => Inosine. Adenosine + H2O <=> Inosine + Ammonia (R01560, EC 3.5.4.4). Catalysed by purine-nucleoside/S-methyl-5'-thioadenosine phosphorylase / adenosine deaminase: pgeF (F9288_02950).
5. Inosine <=> Hypoxanthine. Inosine + Orthophosphate <=> Hypoxanthine + alpha-D-Ribose 1-phosphate (R01863, EC 2.4.2.1). Catalysed by purine-nucleoside/S-methyl-5'-thioadenosine phosphorylase / adenosine deaminase: pgeF.
6. Hypoxanthine => Xanthine. Reaction R01768 or R01769. No gene is listed for this step.
7. Xanthine => Urate. Reaction R02103 or R02107. No gene is listed for this step.

Guanine ribonucleotide degradation, GMP => Urate (module M00959, partly present)
1. GMP => Guanosine. GMP + H2O <=> Guanosine + Orthophosphate (R01227, EC 3.1.3.5). Catalysed by 5'/3'-nucleotidase: surE.
2. Guanosine <=> Guanine. Guanosine + Orthophosphate <=> Guanine + alpha-D-Ribose 1-phosphate (R02147, EC 2.4.2.1). Catalysed by purine-nucleoside/S-methyl-5'-thioadenosine phosphorylase / adenosine deaminase: pgeF.
3. Guanine => Xanthine. Guanine + H2O <=> Xanthine + Ammonia (R01676, EC 3.5.4.3). Catalysed by guanine deaminase: F9288_13635.
4. Xanthine => Urate. Reaction R02103 or R02107. No gene is listed for this step.

Further reactions
- AMP => Adenine. AMP + H2O <=> Adenine + D-Ribose 5-phosphate (R00182, EC 3.2.2.4). Catalysed by AMP nucleosidase: F9288_15745.
- Adenine <=> AMP. AMP + Diphosphate <=> Adenine + 5-Phospho-alpha-D-ribose 1-diphosphate (R00190, EC 2.4.2.7). Catalysed by adenine phosphoribosyltransferase: F9288_20780.
- dGTP => Deoxyguanosine. dGTP + H2O <=> Deoxyguanosine + Triphosphate (R01856, EC 3.1.5.1). Catalysed by dGTPase: F9288_20985.
- dGMP => Deoxyguanosine. dGMP + H2O <=> Deoxyguanosine + Orthophosphate (R01968, EC 3.1.3.5). Catalysed by 5'/3'-nucleotidase: surE.
- dGMP <=> dGDP. ATP + dGMP <=> ADP + dGDP (R02090, EC 2.7.4.8). Catalysed by guanylate kinase: gmk.
- UMP => Uridine. UMP + H2O <=> Uridine + Orthophosphate (R00963, EC 3.1.3.5). Catalysed by 5'/3'-nucleotidase: surE.
- CMP => Cytidine. CMP + H2O <=> Cytidine + Orthophosphate (R00511, EC 3.1.3.5). Catalysed by 5'/3'-nucleotidase: surE.
- CMP <=> CDP. ATP + CMP <=> ADP + CDP (R00512, EC 2.7.4.25). Catalysed by CMP/dCMP kinase: F9288_19180.
- Cytidine => Uridine. Cytidine + H2O <=> Uridine + Ammonia (R01878, EC 3.5.4.5). Catalysed by cytidine deaminase: F9288_08150.
- dUMP => dUDP. ATP + dUMP <=> ADP + dUDP (R02098, EC 2.7.4.9). Catalysed by dTMP kinase: tmk.
- dUMP => Deoxyuridine. dUMP + H2O <=> Deoxyuridine + Orthophosphate (R02102, EC 3.1.3.5). Catalysed by 5'/3'-nucleotidase: surE.
- Deoxyuridine => dUMP. ATP + Deoxyuridine <=> ADP + dUMP (R02099, EC 2.7.1.21). Catalysed by thymidine kinase: F9288_20525.
- dCMP => Deoxycytidine. dCMP + H2O <=> Deoxycytidine + Orthophosphate (R01664, EC 3.1.3.5). Catalysed by 5'/3'-nucleotidase: surE.
- dCMP <=> dCDP. ATP + dCMP <=> ADP + dCDP (R01665, EC 2.7.4.25). Catalysed by CMP/dCMP kinase: F9288_19180.
- Deoxycytidine => Deoxyuridine. Deoxycytidine + H2O <=> Deoxyuridine + Ammonia (R02485, EC 3.5.4.5). Catalysed by cytidine deaminase: F9288_08150.
- dCTP => dUTP. dCTP + H2O <=> dUTP + Ammonia (R02325, EC 3.5.4.13). Catalysed by dCTP deaminase: F9288_20010.
- dTMP => Thymidine. dTMP + H2O <=> Thymidine + Orthophosphate (R01569, EC 3.1.3.5). Catalysed by 5'/3'-nucleotidase: surE.
- Thymidine => dTMP. ATP + Thymidine <=> ADP + dTMP (R01567, EC 2.7.1.21). Catalysed by thymidine kinase: F9288_20525.
- dTTP => dTMP. dTTP + H2O <=> dTMP + Diphosphate (R11323, EC 3.6.1.9, 3.6.1.-). Catalysed by nucleoside triphosphate diphosphatase: mazG (F9288_15965); nucleoside triphosphate pyrophosphatase: maf (F9288_05220), maf (F9288_05665).
- Adenosine <=> Adenine. Adenosine + Orthophosphate <=> Adenine + alpha-D-Ribose 1-phosphate (R01561, EC 2.4.2.1). Catalysed by purine-nucleoside/S-methyl-5'-thioadenosine phosphorylase / adenosine deaminase: pgeF.
- Xanthosine 5'-phosphate => Xanthosine. Xanthosine 5'-phosphate + H2O <=> Xanthosine + Orthophosphate (R02719, EC 3.1.3.5). Catalysed by 5'/3'-nucleotidase: surE.
- ATP => AMP. ATP + H2O <=> AMP + Diphosphate (R00087, EC 3.6.1.9). Catalysed by nucleoside triphosphate diphosphatase: mazG.
- GTP => GMP. GTP + H2O <=> GMP + Diphosphate (R00426, EC 3.6.1.9). Catalysed by nucleoside triphosphate diphosphatase: mazG.
- UTP => UMP. UTP + H2O <=> UMP + Diphosphate (R00662, EC 3.6.1.9, 3.6.1.-). Catalysed by nucleoside triphosphate diphosphatase: mazG; nucleoside triphosphate pyrophosphatase: maf.
- CTP => CMP. CTP + H2O <=> CMP + Diphosphate (R00515, EC 3.6.1.9, 3.6.1.-). Catalysed by nucleoside triphosphate diphosphatase: mazG; nucleoside triphosphate pyrophosphatase: maf.
- XTP => Xanthosine 5'-phosphate. XTP + H2O <=> Xanthosine 5'-phosphate + Diphosphate (R02720, EC 3.6.1.66). Catalysed by XTP/dITP diphosphohydrolase: rdgB (F9288_04330).
- dIDP <=> dITP. ATP + dIDP <=> ADP + dITP (R03530, EC 2.7.4.6). Catalysed by nucleoside-diphosphate kinase: ndk.
- dITP => 2'-Deoxyinosine 5'-phosphate. dITP + H2O <=> 2'-Deoxyinosine 5'-phosphate + Diphosphate (R03531, EC 3.6.1.66). Catalysed by XTP/dITP diphosphohydrolase: rdgB.
- 2'-Deoxyinosine 5'-phosphate => Deoxyinosine. 2'-Deoxyinosine 5'-phosphate + H2O <=> Deoxyinosine + Orthophosphate (R12958, EC 3.1.3.5). Catalysed by 5'/3'-nucleotidase: surE.
- IDP <=> ITP. ATP + IDP <=> ADP + ITP (R00722, EC 2.7.4.6). Catalysed by nucleoside-diphosphate kinase: ndk.
- dAMP <=> dADP. ATP + dAMP <=> ADP + dADP (R01547, EC 2.7.4.3). Catalysed by adenylate kinase: F9288_02360.
- dAMP => Deoxyadenosine. dAMP + H2O <=> Deoxyadenosine + Orthophosphate (R02088, EC 3.1.3.5). Catalysed by 5'/3'-nucleotidase: surE.

Modules complete in this genome
- Adenine ribonucleotide biosynthesis, IMP => ADP,ATP (M00049)
- Guanine ribonucleotide biosynthesis, IMP => GDP,GTP (M00050)
- Pyrimidine ribonucleotide biosynthesis, UMP => UDP/UTP,CDP/CTP (M00052)
- Deoxyribonucleotide biosynthesis, ADP/GDP/CDP/UDP => dATP/dGTP/dCTP/dUTP (M00053)
- Pyrimidine deoxyribonucleotide biosynthesis, UDP => dTTP (M00938)
